Butanoate metabolism in Rubrivivax gelatinosus IL144
Subsystem of KBase model GCF_000284255.1, a genome-scale metabolic model of Rubrivivax gelatinosus IL144. It holds 4 reactions and 15 genes.
The model file names no subsystems; reactions are grouped by the subsystem or pathway that their identifiers have in BiGG, VMH, KEGG or MetaCyc, so a group may be only a fragment of its pathway.

reaction | equation | compartment | EC | gene rule | PMID
rxn00038_c0: (R)-3-((R)-3-Hydroxybutanoyloxy)-butanoate hydroxybutanoylhydrolase | H2O + (R)-3-((R)-3-Hydroxybutanoyloxy)butanoate ⇌ H+ + 2 (R)-3-Hydroxybutanoate | cytosol | 3.1.1.22 | RGE_RS21095 | -
rxn00875_c0: Butanoyl-CoA:acetate CoA-transferase | Acetate + Butyryl-CoA ⇌ Acetyl-CoA + Butyrate | cytosol | 2.8.3.8 | RGE_RS00675 and RGE_RS04850 | -
rxn00160_c0: (R)-Malate:NAD+ oxidoreductase (decarboxylating) | NAD + D-Malate → NADH + CO2 + Pyruvate | cytosol | 1.1.1.83 | RGE_RS19610 | -
rxn00988_c0: Acetoacetate:CoA ligase (AMP-forming) | ATP + CoA + Acetoacetate → PPi + AMP + H+ + Acetoacetyl-CoA | cytosol | 6.2.1.16 | RGE_RS14720 and RGE_RS22495 and RGE_RS14710 and RGE_RS02965 and RGE_RS03805 and RGE_RS14525 and RGE_RS18185 and RGE_RS08160 and RGE_RS22885 and RGE_RS21105 and RGE_RS01765 | -

Genes: RGE_RS21095, RGE_RS00675, RGE_RS04850, RGE_RS19610, RGE_RS14720, RGE_RS22495, RGE_RS14710, RGE_RS02965, RGE_RS03805, RGE_RS14525, RGE_RS18185, RGE_RS08160, RGE_RS22885, RGE_RS21105, RGE_RS01765